Thiamine metabolism in Bacillus cereus BAG4O 1
Subsystem of AGORA2 Bacillus cereus BAG4O 1, a genome-scale metabolic model of Bacillus cereus BAG4O 1, version 2.01. It holds 16 reactions and 24 genes.

1. 4-amino-5-hydroxymethyl-2-methylpyrimidine synthetase
   5-amino-1-(5-phospho-D-ribosyl)imidazole + H2O => 4-Amino-5-hydroxymethyl-2-methylpyrimidine + glycolaldehyde + 0.5 O2 + phosphate  (cytosol)
   Genes: IE7_RS25495

2. hydroxymethylpyrimidine kinase (ATP), EC 2.7.1.49
   4-Amino-5-hydroxymethyl-2-methylpyrimidine + ATP => 4-Amino-2-methyl-5-phosphomethylpyrimidine + ADP + H+  (cytosol)
   Genes: IE7_RS03160

3. phosphomethylpyrimidine kinase, EC 2.7.4.7
   4-Amino-2-methyl-5-phosphomethylpyrimidine + ATP => 2-Methyl-4-amino-5-hydroxymethylpyrimidine diphosphate + ADP  (cytosol)
   Genes: IE7_RS03160

4. thiamine-phosphate diphosphorylase, EC 2.5.1.3
   2-Methyl-4-amino-5-hydroxymethylpyrimidine diphosphate + 4-Methyl-5-(2-phosphoethyl)-thiazole + H+ => Diphosphate + Thiamin monophosphate  (cytosol)
   Genes: IE7_RS01575

5. thiamine-phosphate kinase, EC 2.7.4.16
   ATP + Thiamin monophosphate => ADP + Thiamine diphosphate  (cytosol)

6. Thiamine-phosphate diphosphorylase
   2-Methyl-4-amino-5-hydroxymethylpyrimidine diphosphate + 4-Methyl-5-[2-(phosphonooxy)ethyl]-1,3-thiazole-2-carboxylate + 2 H+ <=> CO2 + Diphosphate + Thiamin monophosphate  (cytosol)
   Genes: 1053185.3.280_5.peg

7. 4-amino-2-methyl-5-phosphomethylpyrimidine synthetase
   5-amino-1-(5-phospho-D-ribosyl)imidazole + H2O + NAD+ => 4-Amino-2-methyl-5-phosphomethylpyrimidine + 2 Formate + 3 H+ + NADH  (cytosol)

8. 4-amino-2-methyl-5-phosphomethylpyrimidine synthetase
   5-amino-1-(5-phospho-D-ribosyl)imidazole + S-Adenosyl-L-methionine => 4-Amino-2-methyl-5-phosphomethylpyrimidine + carbon monoxide + 5-Deoxyadenosine + Formate + 2 H+ + L-methionine  (cytosol)
   Genes: 1053185.3.5091_16.peg

9. Glycine oxidase, EC 1.4.3.19
   Glycine + O2 => Hydrogen peroxide + Iminoglycine  (cytosol)
   Genes: 1053185.3.571.peg

10. Thiazole synthase
   1-deoxy-D-xylulose 5-phosphate + Iminoglycine + Thiocarboxy-[ThiS protein] <=> 2-[(2R,5Z)-2-Carboxy-4-methylthiazol-5(2H)-ylidene]ethyl phosphate + 2 H2O + H+ + [ThiS protein]  (cytosol)
   Genes: 1053185.3.573.peg

11. Glycine oxidase, EC 1.4.3.19, 1.4.3.3
   Glycine + H2O + O2 => glyoxylate + Hydrogen peroxide + Ammonium  (cytosol)
   Genes: IE7_RS03140 or WP_000333299.1

12. tRNA uracil 4-sulfurtransferase
   Adenylyl-[ThiS protein] + S-sulfanylcysteine-[IscS protein] + NADPH <=> AMP + HS-[IscS protein] + NADP+ + Thiocarboxy-[ThiS protein]  (cytosol)
   Genes: 1053185.3.4540_21.peg

13. thiazole phosphate synthesis
   ATP + L-cysteine + 1-deoxy-D-xylulose 5-phosphate + L-tyrosine => 4-Hydroxy-benzyl alcohol + 4-Methyl-5-(2-phosphoethyl)-thiazole + L-alanine + AMP + CO2 + H2O + H+ + Diphosphate  (cytosol)
   Genes: IE7_RS03145 and IE7_RS03155 and (IE7_RS21515 or WP_000973760.1 or IE7_RS21680 or WP_000439893.1 or WP_001020768.1) and IE7_RS03150 and unknown genes

14. Thiamin Pyrophosphokinase (Ec 2.7.6.2)
   ATP + Thiamin => AMP + H+ + Thiamine diphosphate  (cytosol)
   Genes: IE7_RS18795

15. thiaminase, EC 3.5.99.2
   H2O + Thiamin => 4-Amino-5-hydroxymethyl-2-methylpyrimidine + 4-Methyl-5-(2-hydroxyethyl)-thiazole + H+  (cytosol)
   Genes: IE7_RS12145 or (WP_001024214.1 or IE7_RS19785)

16. hydroxyethylthiazole kinase, EC 2.7.1.50
   4-Methyl-5-(2-hydroxyethyl)-thiazole + ATP => 4-Methyl-5-(2-phosphoethyl)-thiazole + ADP + H+  (cytosol)
   Genes: WP_001056098.1 or IE7_RS01570

Genes: IE7_RS25495, 1053185.3.5091_16.peg, 1053185.3.573.peg, 1053185.3.571.peg, IE7_RS03140, WP_000333299.1, WP_001056098.1, IE7_RS01570, IE7_RS03160, 1053185.3.4540_21.peg, IE7_RS03145, IE7_RS03155, IE7_RS21515, WP_000973760.1, IE7_RS21680, WP_000439893.1, WP_001020768.1, IE7_RS03150, IE7_RS18795, IE7_RS12145, WP_001024214.1, IE7_RS19785, IE7_RS01575, 1053185.3.280_5.peg